A KEGG organism pathway
Organism: Rickettsia rickettsii Morgan (Prokaryotes > Bacteria > Alphaproteobacteria > Rickettsia)
The steps and any description are KEGG's general ones. This genome's genes are matched to them by orthology.

[Interactions and regulation (reference wiring, genes placed by orthology)]
* Lipopolysaccharide is linked to the complex of RRM_00015 [wzt] + RRM_00020 [wzm] (relation type not given).
* Lipoprotein is linked to the complex of RRM_05605 [lolD] + RRM_05600 [lolC_E_F] (relation type not given).
* Lipopolysaccharide is linked to the complex of RRM_03535 [lptB] + RRM_06125 [lptG] + RRM_06930 [lptF] (relation type not given).
* Heme is linked to the complex of RRM_06280 [ccmA] + RRM_01965 [ccmB] + RRM_06605 [ccmC] (relation type not given).
* Phospholipid is linked to the complex of RRM_00765 [mlaF] + RRM_00760 [mlaE] + RRM_00740 [mlaC] + RRM_05750 [mlaD] (relation type not given).
* Zinc cation is linked to the complex of RRM_06630 [znuC] + RRM_04975 [znuB] + RRM_00115 [znuA] (relation type not given).
* Biotin is linked to RRM_03635 [bioY] (relation type not given).
* Biotin is linked to RRM_03635 [bioY] (relation type not given).

[Genes]
* RRM_00740: toluene ABC transporter substrate-binding protein [K07323]
* RRM_05750: ABC transporter substrate-binding protein [K02067]
* RRM_00760: ABC transporter permease [K02066]
* RRM_00765: organic solvent ABC transporter ATP-binding protein [K02065]
* RRM_00115: hypothetical protein [K09815]
* RRM_04975: 3-demethylubiquinone-9 3-methyltransferase [K09816]
* RRM_06630: zinc ABC transporter ATP-binding protein [K09817; EC 7.2.2.20]
* RRM_03635: biotin biosynthesis protein BioY [K03523]
* RRM_00020: ABC transporter permease [K09690]
* RRM_00015: ABC transporter ATP-binding protein [K09691; EC 7.5.2.14]
* RRM_05600: multidrug ABC transporter substrate-binding protein [K09808]
* RRM_05605: ABC transporter ATP-binding protein [K09810; EC 7.6.2.-]
* RRM_06605: HEME exporter protein C (ccmC) [K02195]
* RRM_01965: hypothetical protein [K02194]
* RRM_06280: cytochrome C biogenesis protein CcmA [K02193; EC 7.6.2.5]
* RRM_06930: hypothetical protein [K07091]
* RRM_06125: permease [K11720]
* RRM_03535: ABC transporter ATP-binding protein [K06861; EC 7.5.2.5]
* RRM_02905: multidrug resistance protein [K11085; EC 7.5.2.6]
* RRM_02335: ABC transporter ATP-binding protein [K12536]

[Compounds on the reference map, across all species]
Orthophosphate; L-Glutamate; D-Glucose; Heme; Manganese; Glycine; Zinc cation; L-Alanine; L-Lysine; L-Aspartate; Glutathione; Sulfate; L-Arginine; L-Glutamine; L-Serine; Copper; L-Ornithine; L-Phenylalanine; Urea; Nitrite; Sucrose; sn-Glycerol 3-phosphate; D-Fructose; Oligopeptide; Dipeptide; Choline; Glycerol; Biotin; D-Ribose; L-Leucine; Putrescine; L-Histidine; myo-Inositol; N-Acetyl-D-glucosamine; L-Proline; L-Amino acid; D-Mannose; Cobalt ion; D-Xylose; L-Valine; Cellobiose; L-Threonine; Maltose; Adenosine; Lactose; Nitrate; Taurine; Riboflavin; L-Arabinose; HCO3-; Nickel; Inosine; Uridine; Spermidine; Thiosulfate; Deoxyguanosine; D-Galacturonate; Lipopolysaccharide; Thiamine; Xylitol; Guanosine; Mannitol; L-Isoleucine; 5-Aminolevulinate; Pectate; Cytidine; Carnitine; L-Cystine; Raffinose; Erythritol; Deoxyuridine; Deoxyadenosine; Betaine; D-Sorbitol; D-Methionine; Phospholipid; Deoxycytidine; Choline sulfate; Cyclomaltodextrin; alpha,alpha-Trehalose; Orthophosphoric monoester; Hydroxyproline; Inositol 1-phosphate; 4-Trimethylammoniobutanoate; 4-Amino-5-hydroxymethyl-2-methylpyrimidine; Sodium cation; Cyanate; D-Allose; Phthalate; Xylobiose; Bacitracin; Chitobiose; Nopaline; D-Rhamnose; Xanthosine; Lipoprotein; Maltotriose; Maltodextrin; Oleandomycin; Isomaltotriose; Digalacturonate; 2-Aminoethylphosphonate; Galactose oligosaccharide; Methyl beta-D-galactoside; (E)-4-(Trimethylammonio)but-2-enoate; Octopine; Ciprofloxacin; Melibiose; Deoxyinosine; Vitamin B12; Fe(III)hydroxamate; Fe(III)dicitrate; Fe-enterobactin; Molybdate; Norfloxacin; Capsular polysaccharide; Lipo-oligosaccharide; Teichoic acid; Hemine; Sparfloxacin; Moxifloxacin; Polymyxin B; Colistin sulfate; Fe2+; Fe3+; Alkanesulfonate; Coelichelin; AI-2; Mannopine; Nickel(2+); N-Formyl-4-amino-5-aminomethyl-2-methylpyrimidine; alpha-1,5-L-Arabinobiose; alpha-1,5-L-Arabinotriose; alpha-1,5-L-Arabinotetraose; Aldotetraouronic acid; Tungstate; D-Galactofuranose; S-Methyl-L-cysteine; Maltotetraose

Name of this pathway: ABC transporters - Rickettsia rickettsii Morgan
KEGG pathway rrm02010
Class: Environmental Information Processing > Membrane transport

The ATP-binding cassette (ABC) transporters form one of the largest known protein families, and are widespread in bacteria, archaea, and eukaryotes. They couple ATP hydrolysis to active transport of a wide variety of substrates such as ions, sugars, lipids, sterols, peptides, proteins, and drugs. The structure of a prokaryotic ABC transporter usually consists of three components; typically two integral membrane proteins each having six transmembrane segments, two peripheral proteins that bind and hydrolyze ATP, and a periplasmic (or lipoprotein) substrate-binding protein. Many of the genes for the three components form operons as in fact observed in many bacterial and archaeal genomes. On the other hand, in a typical eukaryotic ABC transporter, the membrane spanning protein and the ATP-binding protein are fused, forming a multi-domain protein with the membrane-spanning domain (MSD) and the nucleotide-binding domain (NBD).
